Histidine metabolism in Ureibacillus thermosphaericus str Thermo BF
Subsystem of EMBL GEMs Ureibacillus thermosphaericus str Thermo BF, a genome-scale metabolic model of Ureibacillus thermosphaericus str Thermo BF. It holds 6 reactions and 6 genes.
The model file names no subsystems; reactions are grouped by the subsystem or pathway that their identifiers have in BiGG, VMH, KEGG or MetaCyc, so a group may be only a fragment of its pathway.

- H2O + L-Histidinol phosphate => L-Histidinol + Phosphate in the cytosol. Histidinol-phosphatase (EC 3.1.3.15), encoded by WP_016837099.1.
- H2O + L-Histidinol + 2 NAD+ => 3 H+ + L-Histidine + 2 NADH in the cytosol. Histidinol dehydrogenase (EC 1.1.1.23), encoded by WP_016838708.1.
- 1-(5-Phosphoribosyl)-5-[(5-phosphoribosylamino)methylideneamino]imidazole-4-carboxamide <=> 5-[(5-phospho-1-deoxyribulos-1-ylamino)methylideneamino]-1-(5-phosphoribosyl)imidazole-4-carboxamide in the cytosol. 1-(5-phosphoribosyl)-5-[(5-phosphoribosylamino)methylideneamino)imidazole-4-carboxamide isomerase (EC 5.3.1.16), encoded by WP_016839407.1.
- ATP + Alpha-D-Ribose 5-phosphate <=> AMP + H+ + 5-Phospho-alpha-D-ribose 1-diphosphate in the cytosol. Phosphoribosylpyrophosphate synthetase (EC 2.7.6.1), encoded by WP_016838848.1.
- ATP + 5-Phospho-alpha-D-ribose 1-diphosphate => Diphosphate + 1-(5-Phosphoribosyl)-ATP in the cytosol. ATP phosphoribosyltransferase (EC 2.4.2.17), encoded by WP_016838709.1.
- H2O + 1-(5-Phosphoribosyl)-ATP => H+ + Diphosphate + 1-(5-Phosphoribosyl)-AMP in the cytosol. Phosphoribosyl-ATP pyrophosphatase (EC 3.6.1.31), encoded by WP_016838704.1.

Genes: WP_016838709.1, WP_016838708.1, WP_016837099.1, WP_016838704.1, WP_016839407.1, WP_016838848.1